Pathway: Carbapenem biosynthesis - Rhodococcus sp. WAY2
KEGG pathway rhwy00332
Organism: Rhodococcus sp. WAY2 (Prokaryotes > Bacteria > Actinomycetota > Rhodococcus)
Genes are placed on KEGG's reference pathway by orthology. The organism may not use every step.
Only part of this genome's gene assignments is listed here.
Class: Metabolism > Biosynthesis of other secondary metabolites

[Reactions]
  L-Glutamate => L-Glutamyl 5-phosphate. ATP + L-Glutamate <=> ADP + L-Glutamyl 5-phosphate (R00239, EC 2.7.2.11). Catalysed by glutamate 5-kinase: proB (GFS60_02437).
  L-Glutamyl 5-phosphate => L-Glutamate 5-semialdehyde. L-Glutamate 5-semialdehyde + Orthophosphate + NADP+ <=> L-Glutamyl 5-phosphate + NADPH + H+ (R03313, EC 1.2.1.41). Catalysed by glutamate-5-semialdehyde dehydrogenase: proA (GFS60_02447).
